Vitamin E metabolism in Homo sapiens
Subsystem of human (SysBioChalmers/EnzymeConstrained_humanModels), a genome-scale metabolic model of Homo sapiens. It holds 48 reactions and 56 genes.

1. HMR_6423
   alpha-tocotrienol + monodehydroascorbate <=> alpha-tocotrienoxyl radical + ascorbate  (cytosol)

2. HMR_6426, EC 1.14.13.30
   alpha-tocotrienol + H+ + NADPH + O2 => 13-hydroxy-alpha-tocotrienol + H2O + NADP+  (cytosol)
   Genes: (CYP4F11) or (CYP4F22) or (CYP4F2) or (CYP4F8) or (CYP4F3)

3. HMR_6428, EC 1.14.13.30
   13-hydroxy-alpha-tocotrienol + NADPH + O2 => 13-carboxy-alpha-tocotrienol + H+ + H2O + NADP+  (cytosol)
   Genes: (CYP4F11) or (CYP4F22) or (CYP4F2) or (CYP4F8) or (CYP4F3)

4. HMR_6427, EC 1.14.13.30
   alpha-tocotrienol + H+ + NADPH + O2 => 13-hydroxy-alpha-tocotrienol + H2O + NADP+  (endoplasmic reticulum)
   Genes: (CYP4F11) or (CYP4F22) or (CYP4F2) or (CYP4F8) or (CYP4F3)

5. HMR_6429, EC 1.14.13.30
   13-hydroxy-alpha-tocotrienol + NADPH + O2 => 13-carboxy-alpha-tocotrienol + H+ + H2O + NADP+  (endoplasmic reticulum)
   Genes: (CYP4F11) or (CYP4F22) or (CYP4F2) or (CYP4F8) or (CYP4F3)

6. HMR_6432, EC 1.1.1.35, 1.3.3.6, 2.3.1.154, 2.3.1.16, 3.1.2.2, 4.2.1.17, 5.1.99.4, 6.2.1.-
   13-carboxy-alpha-tocotrienol + ATP + CoA + 3 H+ + H2O + NAD+ + O2 => 11-carboxy-alpha-tocotrienol + AMP + H2O2 + NADH + PPi + propanoyl-CoA  (mitochondria)
   Genes: (ACAA1) or (HSD17B10) or (HADHA) or (ACOX3) or (ACOT7) or (ACOT8) or (ACOT2) or (ECHS1) or (SLC27A1) or (HSD17B4) or (BAAT) or (HADHB) or (HADH) or (SLC27A2) or (SLC27A3) or (AASDH) or (ACOX1) or (ACSF2) or (SLC27A4) or (ACAA2) or (ACSF3) or (ACOT4) or (ACOT1) or (AMACR) or (AC098591.1)

7. HMR_6433, EC 1.1.1.35, 1.3.1.34, 1.3.3.6, 2.3.1.16, 3.1.2.2, 3.1.2.27, 4.2.1.17, 5.1.99.4, 5.3.3.8, 6.2.1.-
   11-carboxy-alpha-tocotrienol + ATP + CoA + H+ + H2O + NAD+ + O2 => 9-carboxy-alpha-tocotrienol + acetyl-CoA + AMP + H2O2 + NADH + PPi  (mitochondria)
   Genes: (ACAA1) or (HSD17B10) or (HADHA) or (ACOX3) or (ACOT7) or (ACOT8) or (DECR1) or (ACOT2) or (ECHS1) or (SLC27A1) or (HSD17B4) or (BAAT) or (HADHB) or (HADH) or (SLC27A2) or (SLC27A3) or (AASDH) or (ACOX1) or (ACSF2) or (SLC27A4) or (ACAA2) or (ECI1) or (ACSF3) or (ACOT4) or (ACOT1) or (ECI2) or (AMACR) or (DECR2) or (AC098591.1)

8. HMR_6434
   9-carboxy-alpha-tocotrienol + ATP + CoA + 3 H+ + H2O + NAD+ + O2 => 7-carboxy-alpha-tocotrienol + AMP + H2O2 + NADH + PPi + propanoyl-CoA  (mitochondria)

9. HMR_6435, EC 1.1.1.35, 1.3.1.34, 1.3.3.6, 2.3.1.16, 3.1.2.2, 3.1.2.27, 4.2.1.17, 5.1.99.4, 5.3.3.8, 6.2.1.-
   7-carboxy-alpha-tocotrienol + ATP + CoA + 3 H+ + H2O + NAD+ + O2 => 5-carboxy-alpha-chromanol + acetyl-CoA + AMP + H2O2 + NADH + PPi  (mitochondria)
   Genes: (ACAA1) or (HSD17B10) or (HADHA) or (ACOX3) or (ACOT7) or (ACOT8) or (DECR1) or (ACOT2) or (ECHS1) or (SLC27A1) or (HSD17B4) or (BAAT) or (HADHB) or (HADH) or (SLC27A2) or (SLC27A3) or (AASDH) or (ACOX1) or (ACSF2) or (SLC27A4) or (ACAA2) or (ECI1) or (ACSF3) or (ACOT4) or (ACOT1) or (ECI2) or (AMACR) or (DECR2) or (AC098591.1)

10. HMR_6436, EC 1.1.1.35, 1.3.3.6, 2.3.1.154, 2.3.1.16, 3.1.2.2, 4.2.1.17, 5.1.99.4, 6.2.1.-
   5-carboxy-alpha-chromanol + ATP + CoA + H+ + H2O + NAD+ + O2 => 3-carboxy-alpha-chromanol + AMP + H2O2 + NADH + PPi + propanoyl-CoA  (mitochondria)
   Genes: (ACAA1) or (HSD17B10) or (HADHA) or (ACOX3) or (ACOT7) or (ACOT8) or (ACOT2) or (ECHS1) or (SLC27A1) or (HSD17B4) or (BAAT) or (HADHB) or (HADH) or (SLC27A2) or (SLC27A3) or (AASDH) or (ACOX1) or (ACSF2) or (SLC27A4) or (ACAA2) or (ACSF3) or (ACOT4) or (ACOT1) or (AMACR) or (AC098591.1)

11. HMR_6441, EC 1.14.13.30
   gamma-tocotrienol + H+ + NADPH + O2 => 13-hydroxy-gamma-tocotrienol + H2O + NADP+  (cytosol)
   Genes: (CYP4F11) or (CYP4F22) or (CYP4F2) or (CYP4F8) or (CYP4F3)

12. HMR_6443, EC 1.14.13.30
   13-hydroxy-gamma-tocotrienol + NADPH + O2 => 13-carboxy-gamma-tocotrienol + H+ + H2O + NADP+  (cytosol)
   Genes: (CYP4F11) or (CYP4F22) or (CYP4F2) or (CYP4F8) or (CYP4F3)

13. HMR_6442, EC 1.14.13.30
   gamma-tocotrienol + H+ + NADPH + O2 => 13-hydroxy-gamma-tocotrienol + H2O + NADP+  (endoplasmic reticulum)
   Genes: (CYP4F11) or (CYP4F22) or (CYP4F2) or (CYP4F8) or (CYP4F3)

14. HMR_6444, EC 1.14.13.30
   13-hydroxy-gamma-tocotrienol + NADPH + O2 => 13-carboxy-gamma-tocotrienol + H+ + H2O + NADP+  (endoplasmic reticulum)
   Genes: (CYP4F11) or (CYP4F22) or (CYP4F2) or (CYP4F8) or (CYP4F3)

15. HMR_6447
   13-carboxy-gamma-tocotrienol + ATP + CoA + 3 H+ + H2O + NAD+ + O2 => 11-carboxy-gamma-tocotrienol + AMP + H2O2 + NADH + PPi + propanoyl-CoA  (mitochondria)

16. HMR_6448, EC 1.1.1.35, 1.3.1.34, 1.3.3.6, 2.3.1.16, 3.1.2.2, 3.1.2.27, 4.2.1.17, 5.1.99.4, 5.3.3.8, 6.2.1.-
   11-carboxy-gamma-tocotrienol + ATP + CoA + H+ + H2O + NAD+ + O2 => 9-carboxy-gamma-tocotrienol + acetyl-CoA + AMP + H2O2 + NADH + PPi  (mitochondria)
   Genes: (ACAA1) or (HSD17B10) or (HADHA) or (ACOX3) or (ACOT7) or (ACOT8) or (DECR1) or (ACOT2) or (ECHS1) or (SLC27A1) or (HSD17B4) or (BAAT) or (HADHB) or (HADH) or (SLC27A2) or (SLC27A3) or (AASDH) or (ACOX1) or (ACSF2) or (SLC27A4) or (ACAA2) or (ECI1) or (ACSF3) or (ACOT4) or (ACOT1) or (ECI2) or (AMACR) or (DECR2) or (AC098591.1)

17. HMR_6450, EC 1.1.1.35, 1.3.3.6, 2.3.1.154, 2.3.1.16, 3.1.2.2, 4.2.1.17, 5.1.99.4, 6.2.1.-
   9-carboxy-gamma-tocotrienol + ATP + CoA + 3 H+ + H2O + NAD+ + O2 => 7-carboxy-gamma-tocotrienol + AMP + H2O2 + NADH + PPi + propanoyl-CoA  (mitochondria)
   Genes: (ACAA1) or (HSD17B10) or (HADHA) or (ACOX3) or (ACOT7) or (ACOT8) or (ACOT2) or (ECHS1) or (SLC27A1) or (HSD17B4) or (BAAT) or (HADHB) or (HADH) or (SLC27A2) or (SLC27A3) or (AASDH) or (ACOX1) or (ACSF2) or (SLC27A4) or (ACAA2) or (ACSF3) or (ACOT4) or (ACOT1) or (AMACR) or (AC098591.1)

18. HMR_6451, EC 1.1.1.35, 1.3.1.34, 1.3.3.6, 2.3.1.16, 3.1.2.2, 3.1.2.27, 4.2.1.17, 5.1.99.4, 5.3.3.8, 6.2.1.-
   7-carboxy-gamma-tocotrienol + ATP + CoA + 3 H+ + H2O + NAD+ + O2 => 5-carboxy-gamma-chromanol + acetyl-CoA + AMP + H2O2 + NADH + PPi  (mitochondria)
   Genes: (ACAA1) or (HSD17B10) or (HADHA) or (ACOX3) or (ACOT7) or (ACOT8) or (DECR1) or (ACOT2) or (ECHS1) or (SLC27A1) or (HSD17B4) or (BAAT) or (HADHB) or (HADH) or (SLC27A2) or (SLC27A3) or (AASDH) or (ACOX1) or (ACSF2) or (SLC27A4) or (ACAA2) or (ECI1) or (ACSF3) or (ACOT4) or (ACOT1) or (ECI2) or (AMACR) or (DECR2) or (AC098591.1)

19. HMR_6453, EC 1.1.1.35, 1.3.3.6, 2.3.1.154, 2.3.1.16, 3.1.2.2, 4.2.1.17, 5.1.99.4, 6.2.1.-
   5-carboxy-gamma-chromanol + ATP + CoA + H+ + H2O + NAD+ + O2 => AMP + gamma-carboxyethyl-hydroxychroman + H2O2 + NADH + PPi + propanoyl-CoA  (mitochondria)
   Genes: (ACAA1) or (HSD17B10) or (HADHA) or (ACOX3) or (ACOT7) or (ACOT8) or (ACOT2) or (ECHS1) or (SLC27A1) or (HSD17B4) or (BAAT) or (HADHB) or (HADH) or (SLC27A2) or (SLC27A3) or (AASDH) or (ACOX1) or (ACSF2) or (SLC27A4) or (ACAA2) or (ACSF3) or (ACOT4) or (ACOT1) or (AMACR) or (AC098591.1)

20. HMR_6457
   8alpha-hydroxy-gamma-tocopherone <=> gamma-tocopheroxyl-radical + hydroxide  (cytosol)

21. HMR 6456
   gamma-tocopheroxyl-radical + H+ <=> gamma-tocopherol  (cytosol)

22. HMR_6460
   5-nitro-gamma-tocopherol + H2O <=> gamma-tocopherol + H+ + peroxynitrite  (cytosol)

23. HMR_6464, EC 1.14.13.30
   gamma-tocopherol + H+ + NADPH + O2 => 13-hydroxy-gamma-tocopherol + H2O + NADP+  (cytosol)
   Genes: (CYP4F11) or (CYP4F22) or (CYP4F2) or (CYP4F8) or (CYP4F3)

24. HMR_6466, EC 1.14.13.30
   13-hydroxy-gamma-tocopherol + NADPH + O2 => 13-carboxy-gamma-tocopherol + H+ + H2O + NADP+  (cytosol)
   Genes: (CYP4F11) or (CYP4F22) or (CYP4F2) or (CYP4F8) or (CYP4F3)

25. HMR_6459
   5-nitro-gamma-tocopherol + H+ <=> gamma-tocopheroxyl-radical + nitrite  (cytosol)

26. HMR_6458
   8alpha-hydroxy-gamma-tocopherone <=> gamma-tocopheryl-quinone  (cytosol)

27. HMR_6461
   nitrosoperoxycarbonate => CO2 + H+ + peroxynitrite  (cytosol)

28. HMR_6465, EC 1.14.13.30
   gamma-tocopherol + H+ + NADPH + O2 => 13-hydroxy-gamma-tocopherol + H2O + NADP+  (endoplasmic reticulum)
   Genes: (CYP4F11) or (CYP4F22) or (CYP4F2) or (CYP4F8) or (CYP4F3)

29. HMR_6467, EC 1.14.13.30
   13-hydroxy-gamma-tocopherol + NADPH + O2 => 13-carboxy-gamma-tocopherol + H+ + H2O + NADP+  (endoplasmic reticulum)
   Genes: (CYP4F11) or (CYP4F22) or (CYP4F2) or (CYP4F8) or (CYP4F3)

30. HMR_6470
   13-carboxy-gamma-tocopherol + ATP + CoA + H+ + H2O + NAD+ + O2 => 11-carboxy-gamma-chromanol + AMP + H2O2 + NADH + PPi + propanoyl-CoA  (mitochondria)

31. HMR_6471, EC 1.1.1.35, 1.3.3.6, 2.3.1.154, 2.3.1.16, 3.1.2.2, 4.2.1.17, 5.1.99.4, 6.2.1.-
   11-carboxy-gamma-chromanol + ATP + CoA + H+ + H2O + NAD+ + O2 => 9-carboxy-gamma-chromanol + acetyl-CoA + AMP + H2O2 + NADH + PPi  (mitochondria)
   Genes: (ACAA1) or (HSD17B10) or (HADHA) or (ACOX3) or (ACOT7) or (ACOT8) or (ACOT2) or (ECHS1) or (SLC27A1) or (HSD17B4) or (BAAT) or (HADHB) or (HADH) or (SLC27A2) or (SLC27A3) or (AASDH) or (ACOX1) or (ACSF2) or (SLC27A4) or (ACAA2) or (ACSF3) or (ACOT4) or (ACOT1) or (AMACR) or (AC098591.1)

32. HMR_6472, EC 1.1.1.35, 1.3.3.6, 2.3.1.154, 2.3.1.16, 3.1.2.2, 4.2.1.17, 5.1.99.4, 6.2.1.-
   9-carboxy-gamma-chromanol + ATP + CoA + H+ + H2O + NAD+ + O2 => 7-carboxy-gamma-chromanol + AMP + H2O2 + NADH + PPi + propanoyl-CoA  (mitochondria)
   Genes: (ACAA1) or (HSD17B10) or (HADHA) or (ACOX3) or (ACOT7) or (ACOT8) or (ACOT2) or (ECHS1) or (SLC27A1) or (HSD17B4) or (BAAT) or (HADHB) or (HADH) or (SLC27A2) or (SLC27A3) or (AASDH) or (ACOX1) or (ACSF2) or (SLC27A4) or (ACAA2) or (ACSF3) or (ACOT4) or (ACOT1) or (AMACR) or (AC098591.1)

33. HMR_6473, EC 1.1.1.35, 1.3.3.6, 2.3.1.154, 2.3.1.16, 3.1.2.2, 4.2.1.17, 5.1.99.4, 6.2.1.-
   7-carboxy-gamma-chromanol + ATP + CoA + H+ + H2O + NAD+ + O2 => 5-carboxy-gamma-chromanol + acetyl-CoA + AMP + H2O2 + NADH + PPi  (mitochondria)
   Genes: (ACAA1) or (HSD17B10) or (HADHA) or (ACOX3) or (ACOT7) or (ACOT8) or (ACOT2) or (ECHS1) or (SLC27A1) or (HSD17B4) or (BAAT) or (HADHB) or (HADH) or (SLC27A2) or (SLC27A3) or (AASDH) or (ACOX1) or (ACSF2) or (SLC27A4) or (ACAA2) or (ACSF3) or (ACOT4) or (ACOT1) or (AMACR) or (AC098591.1)

34. HMR_6476, EC 1.14.13.30
   alpha-tocopherol + H+ + NADPH + O2 => 13-hydroxy-alpha-tocopherol + H2O + NADP+  (cytosol)
   Genes: (CYP4F11) or (CYP4F22) or (CYP4F2) or (CYP4F8) or (CYP4F3)

35. HMR_6478, EC 1.14.13.30
   13-hydroxy-alpha-tocopherol + NADPH + O2 => 13-carboxy-alpha-tocopherol + H+ + H2O + NADP+  (cytosol)
   Genes: (CYP4F11) or (CYP4F22) or (CYP4F2) or (CYP4F8) or (CYP4F3)

36. HMR_6499
   alpha-tocopherol [cytosol] + 2 H+ [cytosol] + ubiquinone [mitochondria] <=> alpha-tocopheryl quinone [cytosol] + ubiquinol [mitochondria]

37. HMR 6500
   alpha-tocopheryl hydroquinone [cytosol] + ubiquinone [mitochondria] <=> alpha-tocopheryl quinone [cytosol] + ubiquinol [mitochondria]

38. HMR_6501
   8alpha-hydroxytocopherone <=> alpha-tocopheryl quinone  (cytosol)

39. HMR_6477, EC 1.14.13.30
   alpha-tocopherol + H+ + NADPH + O2 => 13-hydroxy-alpha-tocopherol + H2O + NADP+  (endoplasmic reticulum)
   Genes: (CYP4F11) or (CYP4F22) or (CYP4F2) or (CYP4F8) or (CYP4F3)

40. HMR_6479, EC 1.14.13.30
   13-hydroxy-alpha-tocopherol + NADPH + O2 => 13-carboxy-alpha-tocopherol + H+ + H2O + NADP+  (endoplasmic reticulum)
   Genes: (CYP4F11) or (CYP4F22) or (CYP4F2) or (CYP4F8) or (CYP4F3)

41. HMR_6482
   13-carboxy-alpha-tocopherol + ATP + CoA + H+ + H2O + NAD+ + O2 => 11-carboxy-alpha-chromanol + AMP + H2O2 + NADH + PPi + propanoyl-CoA  (mitochondria)

42. HMR_6484, EC 1.1.1.35, 1.3.3.6, 2.3.1.154, 2.3.1.16, 3.1.2.2, 4.2.1.17, 5.1.99.4, 6.2.1.-
   11-carboxy-alpha-chromanol + ATP + CoA + H+ + H2O + NAD+ + O2 => 9-carboxy-alpha-chromanol + acetyl-CoA + AMP + H2O2 + NADH + PPi  (mitochondria)
   Genes: (ACAA1) or (HSD17B10) or (HADHA) or (ACOX3) or (ACOT7) or (ACOT8) or (ACOT2) or (ECHS1) or (SLC27A1) or (HSD17B4) or (BAAT) or (HADHB) or (HADH) or (SLC27A2) or (SLC27A3) or (AASDH) or (ACOX1) or (ACSF2) or (SLC27A4) or (ACAA2) or (ACSF3) or (ACOT4) or (ACOT1) or (AMACR) or (AC098591.1)

43. HMR_6486, EC 1.1.1.35, 1.3.3.6, 2.3.1.154, 2.3.1.16, 3.1.2.2, 4.2.1.17, 5.1.99.4, 6.2.1.-
   9-carboxy-alpha-chromanol + ATP + CoA + H+ + H2O + NAD+ + O2 => 7-carboxy-alpha-chromanol + AMP + H2O2 + NADH + PPi + propanoyl-CoA  (mitochondria)
   Genes: (ACAA1) or (HSD17B10) or (HADHA) or (ACOX3) or (ACOT7) or (ACOT8) or (ACOT2) or (ECHS1) or (SLC27A1) or (HSD17B4) or (BAAT) or (HADHB) or (HADH) or (SLC27A2) or (SLC27A3) or (AASDH) or (ACOX1) or (ACSF2) or (SLC27A4) or (ACAA2) or (ACSF3) or (ACOT4) or (ACOT1) or (AMACR) or (AC098591.1)

44. HMR_6488
   7-carboxy-alpha-chromanol + ATP + CoA + H+ + H2O + NAD+ + O2 => 5-carboxy-alpha-chromanol + acetyl-CoA + AMP + H2O2 + NADH + PPi  (mitochondria)

45. HMR_6490, EC 2.4.1.17
   gamma-carboxyethyl-hydroxychroman + UDP-glucuronate => gamma-CEHC-glucuronide + UDP  (cytosol)
   Genes: (UGT2B10) or (UGT2A3) or (UGT2B28) or (UGT3A1) or (UGT2B4) or (UGT1A6) or (UGT3A2) or (UGT2B7) or (UGT2A1) or (UGT2B15) or (UGT2B17) or (UGT2B11) or (UGT1A5) or (UGT1A9) or (UGT1A1) or (UGT1A8) or (UGT1A10) or (UGT1A3) or (UGT1A7) or (UGT1A4)

46. HMR_6492, EC 3.2.1.31
   gamma-CEHC-glucuronide + H2O <=> gamma-carboxyethyl-hydroxychroman + glucuronate  (cytosol)
   Genes: (KL) or (GUSB)

47. HMR_6495, EC 2.4.1.17
   3-carboxy-alpha-chromanol + UDP-glucuronate => alpha-CEHC-glucuronide + UDP  (cytosol)
   Genes: (UGT2B10) or (UGT2A3) or (UGT2B28) or (UGT3A1) or (UGT2B4) or (UGT1A6) or (UGT3A2) or (UGT2B7) or (UGT2A1) or (UGT2B15) or (UGT2B17) or (UGT2B11) or (UGT1A5) or (UGT1A9) or (UGT1A1) or (UGT1A8) or (UGT1A10) or (UGT1A3) or (UGT1A7) or (UGT1A4)

48. HMR_6496, EC 3.2.1.31
   alpha-CEHC-glucuronide + H2O => 3-carboxy-alpha-chromanol + glucuronate  (cytosol)
   Genes: (KL) or (GUSB)

Genes: CYP4F11, CYP4F22, CYP4F2, CYP4F8, CYP4F3, ACAA1, HSD17B10, HADHA, ACOX3, ACOT7, ACOT8, ACOT2, ECHS1, SLC27A1, HSD17B4, BAAT, HADHB, HADH, SLC27A2, SLC27A3, AASDH, ACOX1, ACSF2, SLC27A4, ACAA2, ACSF3, ACOT4, ACOT1, AMACR, AC098591.1, DECR1, ECI1, ECI2, DECR2, UGT2B10, UGT2A3, UGT2B28, UGT3A1, UGT2B4, UGT1A6, UGT3A2, UGT2B7, UGT2A1, UGT2B15, UGT2B17, UGT2B11, UGT1A5, UGT1A9, UGT1A1, UGT1A8, UGT1A10, UGT1A3, UGT1A7, UGT1A4, KL, GUSB